Biosynthesis of various siderophores - Escherichia coli O26:H11 11368 (EHEC)
KEGG pathway eoj00975
Organism: Escherichia coli O26:H11 11368 (EHEC) (Prokaryotes > Bacteria > Enterobacteria > Escherichia)
Derived from the reference map by orthology, which does not show that the pathway is active here.
Class: Metabolism > Biosynthesis of other secondary metabolites

[Aerobactin biosynthesis, lysine => aerobactin (module M00918, complete in this genome)]
Step 1: L-Lysine => N6-Hydroxy-L-lysine. L-Lysine + Oxygen + NADPH + H+ <=> N6-Hydroxy-L-lysine + NADP+ + H2O (R00448, EC 1.14.13.59). Catalysed by lysine N6-hydroxylase: iucD (ECO26_1348).
Step 2: N6-Hydroxy-L-lysine => N6-Acetyl-N6-hydroxy-L-lysine. Acetyl-CoA + N6-Hydroxy-L-lysine <=> CoA + N6-Acetyl-N6-hydroxy-L-lysine (R03168, EC 2.3.1.102). Catalysed by acetyl CoA:N6-hydroxylysine acetyl transferase: iucB (ECO26_1346).
Step 3: N6-Acetyl-N6-hydroxy-L-lysine + Citrate => N2-Citryl-N6-acetyl-N6-hydroxy-L-lysine. Citrate + N6-Acetyl-N6-hydroxy-L-lysine + ATP <=> N2-Citryl-N6-acetyl-N6-hydroxy-L-lysine + AMP + Diphosphate (R10090, EC 6.3.2.38). Catalysed by N2-citryl-N6-acetyl-N6-hydroxylysine synthase: iucA (ECO26_1345).
Step 4: N2-Citryl-N6-acetyl-N6-hydroxy-L-lysine => Aerobactin. N2-Citryl-N6-acetyl-N6-hydroxy-L-lysine + N6-Acetyl-N6-hydroxy-L-lysine + ATP <=> Aerobactin + AMP + Diphosphate (R10091, EC 6.3.2.39). Catalysed by aerobactin synthase: iucC (ECO26_1347).

[Modules complete in this genome]
* Aerobactin biosynthesis, lysine => aerobactin (M00918)
